One subsystem of KBase model GCF_000258405.1, a genome-scale metabolic model of Ignavibacterium album JCM 16511: 3 reactions and 2 genes.
The model file names no subsystems; reactions are grouped by the subsystem or pathway that their identifiers have in BiGG, VMH, KEGG or MetaCyc, so a group may be only a fragment of its pathway.

- L-Alanine <-> D-Alanine in the cytosol. alanine racemase (EC 5.1.1.1), encoded by IALB_RS08050.
- 2-Oxoglutarate + D-Alanine <-> Pyruvate + D-Glutamate in the cytosol. D-Alanine:2-oxoglutarate aminotransferase (EC 2.6.1.21), encoded by IALB_RS15540.
- ATP + 2 D-Alanine -> ADP + Phosphate + H+ + Ala-Ala in the cytosol. D-AlanineD-Alanine ligase (ADP-forming) (EC 6.3.2.4), no gene assigned.

Subsystem: D-Alanine metabolism